Citric Acid Cycle in Lactiplantibacillus plantarum WCFS1
Subsystem of (lab-lpl)-(iLPL728).seqplus (pg42876/Project_DraftModels), a genome-scale metabolic model of Lactiplantibacillus plantarum WCFS1. It holds 3 reactions and 8 genes.
The model file names no subsystems; reactions are grouped by the subsystem or pathway that their identifiers have in BiGG, VMH, KEGG or MetaCyc, so a group may be only a fragment of its pathway.

1. Citrate lyase, EC 4.1.3.6
   Citrate -> Oxaloacetate + Acetate  (cytosol)
   Genes: COBRAProtein678 and COBRAProtein682 and COBRAProtein680 and COBRAProtein681 and COBRAProtein677 and COBRAProtein679

2. malate dehydrogenase, EC 1.1.1.299, 1.1.1.37
   Nicotinamide adenine dinucleotide + L Malate <-> Oxaloacetate + Nicotinamide adenine dinucleotide reduced + H  (cytosol)
   Genes: COBRAProtein287

3. fumarase, EC 4.2.1.2
   H2O + Fumarate <-> L Malate  (cytosol)
   Genes: COBRAProtein406